One subsystem of AGORA 1.03 Dyadobacter fermentans DSM 18053, a genome-scale metabolic model of Dyadobacter fermentans DSM 18053: 30 reactions and 21 genes.

1. 3-deoxy-D-manno-octulosonic-acid 8-phosphate synthease, reversible
   D-Arabinose 5-phosphate + H2O + Phosphoenolpyruvate <=> 3-Deoxy-D-manno-octulosonate 8-phosphate + phosphate  (cytosol)
   Genes: g.1690.peg.3409

2. 3-deoxy-manno-octulosonate-8-phosphatase, EC 3.1.3.45
   H2O + 3-Deoxy-D-manno-octulosonate 8-phosphate => 3-Deoxy-D-manno-2-octulosonate + phosphate  (cytosol)
   Genes: g.1690.peg.2423

3. 3-deoxy-manno-octulosonate cytidylyltransferase, EC 2.7.7.38
   CTP + 3-Deoxy-D-manno-2-octulosonate => CMP-3-deoxy-D-manno-octulosonate + Diphosphate  (cytosol)
   Genes: g.1690.peg.4646 or g.1690.peg.2931

4. 3-deoxy-D-manno-octulosonic acid transferase
   CMP-3-deoxy-D-manno-octulosonate + KDO-lipid IV(A) <=> CMP + H+ + KDO(2)-lipid IV(A)  (cytosol)
   Genes: g.1690.peg.2346

5. Endotoxin Synthesis (lauroyl transferase), EC 2.3.1.241
   Dodecanoyl-ACP (n-C12:0ACP) + KDO(2)-lipid IV(A) => acyl carrier protein + KDO(2)-lipid IV(A) with laurate  (cytosol)
   Genes: g.1690.peg.2735 or g.1690.peg.5464 or g.1690.peg.4406 or g.1690.peg.5822 or g.1690.peg.1734

6. Endotoxin Synthesis (myristoyl transferase), EC 2.3.1.243
   KDO(2)-lipid IV(A) with laurate + Myristoyl-ACP (n-C14:0ACP) => acyl carrier protein + KDO(2)-lipid (A)  (cytosol)
   Genes: unknown gene

7. heptosyltransferase I (LPS core synthesis), EC 2.4
   ADP-L-glycero-D-manno-heptose + KDO(2)-lipid (A) => ADP + H+ + heptosyl-kdo2-lipidA  (cytosol)
   Genes: unknown gene

8. heptosyltransferase II (LPS core synthesis), EC 2
   ADP-L-glycero-D-manno-heptose + heptosyl-kdo2-lipidA => ADP + H+ + heptosyl-heptosyl-kdo2-lipidA  (cytosol)
   Genes: g.1690.peg.1612 or g.1690.peg.5387

9. LPS heptose kinase I (LPS core synthesis)
   ATP + heptosyl-heptosyl-kdo2-lipidA => ADP + H+ + phospho-heptosyl-heptosyl-kdo2-lipidA  (cytosol)
   Genes: unknown gene

10. heptosyltransferase III (LPS core synthesis)
   ADP-L-glycero-D-manno-heptose + phospho-heptosyl-heptosyl-kdo2-lipidA => ADP + H+ + heptosyl-phospho-heptosyl-heptosyl-kdo2-lipidA  (cytosol)
   Genes: unknown gene

11. LPS heptose kinase II (LPS core synthesis)
   ATP + heptosyl-phospho-heptosyl-heptosyl-kdo2-lipidA => ADP + H+ + phospho-heptosyl-phospho-heptosyl-heptosyl-kdo2-lipidA  (cytosol)
   Genes: unknown gene

12. 3-deoxy-D-manno-octulosonic acid transferase III (LPS core biosynthesis)
   CMP-3-deoxy-D-manno-octulosonate + phospho-heptosyl-phospho-heptosyl-heptosyl-kdo2-lipidA => CMP + H+ + kdo-phospho-heptosyl-phospho-heptosyl-heptosyl-kdo2-lipidA  (cytosol)
   Genes: unknown gene

13. rhamnosyltransferase I (LPS core biosynthesis)
   dTDP-L-rhamnose + kdo-phospho-heptosyl-phospho-heptosyl-heptosyl-kdo2-lipidA => dTDP + H+ + inner core oligosaccharide lipid A (E coli)  (cytosol)
   Genes: unknown gene

14. glucosyltransferase I (LPS core synthesis)
   inner core oligosaccharide lipid A (E coli) + UDPglucose => glucosyl-inner core oligosaccharide lipid A + H+ + UDP  (cytosol)
   Genes: unknown gene

15. galactosyltransferase I (LPS core synthesis)
   glucosyl-inner core oligosaccharide lipid A + UDPglucose => galactosyl-glucosyl-inner core oligosaccharide lipid A + H+ + UDP  (cytosol)
   Genes: unknown gene

16. glucosyltransferase II (LPS core synthesis)
   galactosyl-glucosyl-inner core oligosaccharide lipid A + UDPglucose => glucosyl-galactosyl-glucosyl-inner core oligosaccharide lipid A + H+ + UDP  (cytosol)
   Genes: unknown gene

17. glucosyltransferase III (LPS core synthesis)
   glucosyl-galactosyl-glucosyl-inner core oligosaccharide lipid A + UDPglucose => glucosyl-glucosyl-galactosyl-glucosyl-inner core oligosaccharide lipid A + H+ + UDP  (cytosol)
   Genes: unknown gene

18. heptosyltransferase IV (LPS core synthesis), EC 2.4.1.56
   ADP-L-glycero-D-manno-heptose + glucosyl-glucosyl-galactosyl-glucosyl-inner core oligosaccharide lipid A => ADP + core oligosaccharide lipid A + H+  (cytosol)
   Genes: unknown gene

19. 3-deoxy-D-manno-octulosonic acid transferase, EC 2.4.99.12
   CMP-3-deoxy-D-manno-octulosonate + 2,3,23-Tetrakis(beta-hydroxymyristoyl)-D-glucosaminyl-1,6-beta-D-glucosamine 1,4-bisphosphate => CMP + H+ + KDO-lipid IV(A)  (cytosol)
   Genes: g.1690.peg.2346

20. sedoheptulose 7-phosphate isomerase (reversible)
   Sedoheptulose 7-phosphate <=> D-Glycero-D-manno-heptose 7-phosphate  (cytosol)
   Genes: unknown gene

21. D-glycero-D-manno-heptose 7-phosphate kinase
   ATP + D-Glycero-D-manno-heptose 7-phosphate => ADP + D-Glycero-D-manno-heptose 1,7-bisphosphate + H+  (cytosol)
   Genes: unknown gene

22. D-glycero-D-manno-heptose 1,7-bisphosphate phosphatase
   D-Glycero-D-manno-heptose 1,7-bisphosphate + H2O => D-Glycero-D-manno-heptose 1-phosphate + phosphate  (cytosol)
   Genes: g.1690.peg.2052 or g.1690.peg.5260

23. D-glycero-D-manno-hepose 1-phosphate adenyltransferase, EC 2.7.7.70
   ATP + D-Glycero-D-manno-heptose 1-phosphate + H+ => ADP-D-glycero-D-manno-heptose + Diphosphate  (cytosol)
   Genes: unknown gene

24. ADP-D-glycero-D-manno-heptose epimerase, EC 5.1.3.20
   ADP-D-glycero-D-manno-heptose => ADP-L-glycero-D-manno-heptose  (cytosol)
   Genes: g.1690.peg.1274

25. dTDP-4-dehydrorhamnose reductase, reversible
   dTDP-4-dehydro-6-deoxy-L-mannose(2-) + H+ + NADPH <=> dTDP-L-rhamnose + NADP+  (cytosol)
   Genes: (g.1690.peg.4941 or g.1690.peg.2737) or (g.1690.peg.4941 or g.1690.peg.2737)

26. UDP-3-O-acetylglucosamine deacetylase, EC 3.5.1.108
   H2O + UDP-3-O-(3-hydroxytetradecanoyl)-N-acetylglucosamine => acetate + UDP-3-O-(3-hydroxytetradecanoyl)-D-glucosamine  (cytosol)
   Genes: unknown gene

27. UDP-3-O-(3-hydroxymyristoyl)glucosamine acyltransferase, EC 2.3.1.191
   (R)-3-Hydroxytetradecanoyl-[acyl-carrier protein] + UDP-3-O-(3-hydroxytetradecanoyl)-D-glucosamine => acyl carrier protein + H+ + UDP-2,3-bis(3-hydroxytetradecanoyl)glucosamine  (cytosol)
   Genes: g.1690.peg.2843

28. Lipid A disaccaride synthase, EC 2.4.1.182
   2,3-Bis(3-hydroxytetradecanoyl)-beta-D-glucosaminyl 1-phosphate + UDP-2,3-bis(3-hydroxytetradecanoyl)glucosamine => H+ + Lipid A Disaccharide + UDP  (cytosol)
   Genes: g.1690.peg.1844

29. Tetraacyldisaccharide 4kinase, EC 2.7.1.130
   ATP + Lipid A Disaccharide => ADP + H+ + 2,3,23-Tetrakis(beta-hydroxymyristoyl)-D-glucosaminyl-1,6-beta-D-glucosamine 1,4-bisphosphate  (cytosol)
   Genes: g.1690.peg.1867

30. UDP-sugar hydrolase, EC 3.6.1.54
   H2O + UDP-2,3-bis(3-hydroxytetradecanoyl)glucosamine => 2 H+ + 2,3-Bis(3-hydroxytetradecanoyl)-beta-D-glucosaminyl 1-phosphate + UMP  (cytosol)
   Genes: g.1690.peg.2657

Genes: g.1690.peg.1274, g.1690.peg.2346, g.1690.peg.2735, g.1690.peg.5464, g.1690.peg.4406, g.1690.peg.5822, g.1690.peg.1734, g.1690.peg.2052, g.1690.peg.5260, g.1690.peg.1612, g.1690.peg.5387, g.1690.peg.4646, g.1690.peg.2931, g.1690.peg.2423, g.1690.peg.3409, g.1690.peg.1844, g.1690.peg.4941, g.1690.peg.2737, g.1690.peg.1867, g.1690.peg.2843, g.1690.peg.2657

Subsystem: Lipopolysaccharide biosynthesis